One subsystem of GCA_001729785.1 (dienerlab/2026_strain_course), a genome-scale metabolic model of an organism or community that the file does not name: 6 reactions and 7 genes.

1. galactarate hydro-lyase (5-dehydro-4-deoxy-D-glucarate-forming), EC 4.2.1.42
   D-Mucic acid => H2O + 5-Dehydro-4-deoxy-D-glucarate  (cytosol)
   Genes: CP017183_1_3725 or CP017183_1_3750

2. 5-Dehydro-4-deoxy-D-glucarate tartronate-semialdehyde-lyase, EC 4.1.2.20
   5-Dehydro-4-deoxy-D-glucarate <=> Pyruvate + Tartronate semialdehyde  (cytosol)
   Genes: CP017183_1_3749 or CP017183_1_578

3. rxn02346, EC 4.1.2.20
   Pyruvate + Tartronate semialdehyde <=> 2-Dehydro-3-deoxy-D-glucarate  (cytosol)
   Genes: CP017183_1_3749 or CP017183_1_578

4. (R)-Glycerate:NAD+ oxidoreductase, EC 1.1.1.60
   H+ + Tartronate semialdehyde + NADH => NAD + Glycerate  (cytosol)
   Genes: CP017183_1_3748

5. ATP:(R)-glycerate 2-phosphotransferase, EC 2.7.1.165
   ATP + Glycerate => H+ + ADP + 2-Phospho-D-glycerate  (cytosol)
   Genes: CP017183_1_3435 or CP017183_1_3747

6. (R)-Glycerate:NADP+ oxidoreductase, EC 1.1.1.60
   H+ + Tartronate semialdehyde + NADPH => NADP + Glycerate  (cytosol)
   Genes: CP017183_1_3748

Genes: CP017183_1_3748, CP017183_1_3749, CP017183_1_578, CP017183_1_3725, CP017183_1_3750, CP017183_1_3435, CP017183_1_3747

Subsystem: D-galactarate degradation I